Pathway: Terpenoid backbone biosynthesis - Candidate division SR1 bacterium Aalborg_AAW-1
KEGG pathway srg00900
Organism: Candidate division SR1 bacterium Aalborg_AAW-1 (Prokaryotes > Bacteria > Bacteria incertae sedis > unclassified Absconditabacteria)
Derived from the reference map by orthology, which does not show that the pathway is active here.
Only part of this genome's gene assignments is listed here.
Class: Metabolism > Metabolism of terpenoids and polyketides

C10-C20 isoprenoid biosynthesis, bacteria (module M00364, complete in this genome)
Step 1: Dimethylallyl diphosphate + Isopentenyl diphosphate => Geranyl diphosphate. Dimethylallyl diphosphate + Isopentenyl diphosphate <=> Diphosphate + Geranyl diphosphate (R01658, EC 2.5.1.1). Catalysed by geranylgeranyl diphosphate synthase, type I: XF24_00922.
Step 2: Geranyl diphosphate + Isopentenyl diphosphate => trans,trans-Farnesyl diphosphate. Geranyl diphosphate + Isopentenyl diphosphate <=> Diphosphate + trans,trans-Farnesyl diphosphate (R02003, EC 2.5.1.10). Catalysed by geranylgeranyl diphosphate synthase, type I: XF24_00922.
Step 3: trans,trans-Farnesyl diphosphate + Isopentenyl diphosphate => Geranylgeranyl diphosphate. trans,trans-Farnesyl diphosphate + Isopentenyl diphosphate <=> Diphosphate + Geranylgeranyl diphosphate (R02061, EC 2.5.1.29). Catalysed by geranylgeranyl diphosphate synthase, type I: XF24_00922.

Further reactions
* Isopentenyl diphosphate <=> Dimethylallyl diphosphate (R01123, EC 5.3.3.2). Catalysed by isopentenyl-diphosphate Delta-isomerase: idi (XF24_00919).
* trans,trans-Farnesyl diphosphate => di-trans,poly-cis-Undecaprenyl diphosphate. trans,trans-Farnesyl diphosphate + 8 Isopentenyl diphosphate <=> di-trans,poly-cis-Undecaprenyl diphosphate + 8 Diphosphate (R06447, EC 2.5.1.31). Catalysed by undecaprenyl diphosphate synthase: uppS (XF24_00153).

Modules complete in this genome
* C10-C20 isoprenoid biosynthesis, bacteria (M00364)
* C10-C20 isoprenoid biosynthesis, archaea (M00365)
